Phenylalanine metabolism in Parabacteroides distasonis
Subsystem of Parabacteroides_distasonis (ChildrenGutMicrobialGEMs), a genome-scale metabolic model of Parabacteroides distasonis. It holds 3 reactions.

1. 2-phenylacetamide amidohydrolase, EC 3.5.1.4
   H+ + H2O + 2-Phenylacetamide <-> NH3 + PACT  (cytosol)

2. L-Phenylalanine:2-oxoglutarate aminotransferase, EC 2.6.1.1
   2-Oxoglutarate + L-Phenylalanine <-> L-Glutamate + Phenylpyruvate  (cytosol)

3. Phenylpyruvate:oxygen oxidoreductase (hydroxylating,decarboxylating), EC 1.13.11.27
   Phenylpyruvate + O2 -> CO2 + 2-Hydroxyphenylacetate  (cytosol)